A KEGG organism pathway
Organism: Pseudomonas aeruginosa PAO581 (Prokaryotes > Bacteria > other Gammaproteobacteria > Pseudomonas)
Projected from a reference pathway through KEGG orthologs, so not all of it need apply to this organism.

Reaction sequence 1:
1) D-Glucose 1-phosphate => dTDP-glucose. dTTP + D-Glucose 1-phosphate <=> Diphosphate + dTDP-glucose (R02328, EC 2.7.7.24). Catalysed by glucose-1-phosphate thymidylyltransferase: rfbA (M801_5205).
2) dTDP-glucose => dTDP-4-oxo-6-deoxy-D-glucose. dTDP-glucose <=> dTDP-4-oxo-6-deoxy-D-glucose + H2O (R06513, EC 4.2.1.46). Catalysed by dTDP-glucose 4,6-dehydratase: rfbB (M801_5203).
3) dTDP-4-oxo-6-deoxy-D-glucose <=> dTDP-4-dehydro-beta-L-rhamnose (R06514, EC 5.1.3.13). Catalysed by dTDP-4-dehydrorhamnose 3,5-epimerase: rfbC (M801_5206).
4) dTDP-4-dehydro-beta-L-rhamnose => dTDP-L-rhamnose. dTDP-L-rhamnose + NADP+ <=> dTDP-4-dehydro-beta-L-rhamnose + NADPH + H+ (R02777, EC 1.1.1.133). Catalysed by dTDP-4-dehydrorhamnose reductase: rfbD (M801_5204), M801_4065.

Name of this pathway: Polyketide sugar unit biosynthesis - Pseudomonas aeruginosa PAO581
KEGG pathway paeo00523
Class: Metabolism > Metabolism of terpenoids and polyketides

Modules complete in this genome:
  dTDP-L-Rha biosynthesis, Glc-1P => dTDP-L-Rha (M00793)
